Nucleotide interconversion in Streptococcus parasanguinis SK236
Subsystem of AGORA2 Streptococcus parasanguinis SK236, a genome-scale metabolic model of Streptococcus parasanguinis SK236, version 2.01. It holds 51 reactions and 42 genes.

- AMP + ATP <=> 2 ADP in the cytosol. Adenylate Kinase (EC 2.7.4.3), encoded by 1035185.3.43_17.peg.
- AMP + dTTP <=> ADP + dTDP in the cytosol. adenylate kinase (dTTP), encoded by 1035185.3.43_17.peg.
- AMP + GTP <=> ADP + GDP in the cytosol. Adentylate Kinase (GTP) (EC 2.7.4.10, 2.7.4.4), encoded by 1035185.3.43_17.peg.
- ATP => 3,5-cyclic AMP(1-) + Diphosphate in the cytosol. Adenylate Cyclase (EC 4.6.1.1), encoded by (HMPREF9962_RS02335 or WP_037606563.1) or (HMPREF9962_RS02335 or WP_037606563.1).
- Adenosine + ATP => ADP + AMP + H+ in the cytosol. Adenosine Kinase (EC 2.7.1.20, 2.7.1.74), encoded by HMPREF9962_RS07415 or WP_003013351.1.
- ADPribose + H2O => AMP + 2 H+ + alpha-D-Ribose 5-phosphate in the cytosol. ADPribose Diphosphatase (EC 3.6.1.13), encoded by WP_003002456.1 or HMPREF9962_RS03730.
- H2O + adenosine 3,5-bismonophosphate(4-) => AMP + phosphate in the cytosol. 3, 5-Bisphosphate Nucleotidase (EC 3.1.3.7, 3.1.3.97), no gene assigned.
- ATP + Ammonium + UTP => ADP + CTP + 2 H+ + phosphate in the cytosol. CTP Synthase (NH3) (EC 6.3.4.2), encoded by HMPREF9962_RS09050.
- AMP + CTP <=> ADP + CDP in the cytosol. adenylate kinase (CTP), encoded by 1035185.3.43_17.peg.
- ATP + CMP <=> ADP + CDP in the cytosol. Cytidylate Kinase (CMP) (EC 2.7.4.14, 2.7.4.25), encoded by WP_003012065.1 or HMPREF9962_RS02990.
- CDP + Reduced thioredoxin => dCDP + H2O + Oxidized thioredoxin in the cytosol. Ribonucleoside-Diphosphate Reductase (CDP) (EC 1.17.4.1), encoded by HMPREF9962_RS05475 and HMPREF9962_RS03460 and HMPREF9962_RS03465.
- AMP + dCTP <=> ADP + dCDP in the cytosol. adenylate kinase (dCTP), encoded by 1035185.3.43_17.peg.
- ATP + dCMP <=> ADP + dCDP in the cytosol. Cytidylate Kinase (dCMP) (EC 2.7.4.13, 2.7.4.14, 2.7.4.25), encoded by WP_003012065.1 or HMPREF9962_RS02990.
- CTP + Reduced thioredoxin => dCTP + H2O + Oxidized thioredoxin in the cytosol. ribonucleoside-triphosphate reductase (CTP) (EC 1.17.4.2), encoded by HMPREF9962_RS05590.
- ATP + Cytidine => ADP + CMP + H+ in the cytosol. ATPcytidine 5-Phosphotransferase (EC 2.7.1.213, 2.7.1.48), encoded by HMPREF9962_RS00725 or WP_003002524.1.
- Cytidine + GTP => CMP + GDP + H+ in the cytosol. cytidine kinase (GTP) (EC 2.7.1.213, 2.7.1.48), encoded by HMPREF9962_RS00725 or WP_003002524.1.
- Cytidine + ITP(3-) => CMP + H+ + IDP(3-) in the cytosol. ITPcytidine 5-phosphotransferase (EC 2.7.4.14), encoded by WP_003012065.1 or HMPREF9962_RS02990.
- Cytidine + UTP => CMP + H+ + UDP in the cytosol. UTPcytidine 5-phosphotransferase (EC 2.7.1.48), encoded by HMPREF9962_RS00725 or WP_003002524.1.
- 2-deoxyadenosine + H2O + H+ => Deoxyinosine + Ammonium in the cytosol. Deoxyadenosine Deaminase (EC 3.5.4.4), encoded by WP_003011183.1 or HMPREF9962_RS00670.
- ATP + dGMP <=> ADP + dGDP in the cytosol. Deoxyguanylate Kinase (dGMP:ATP) (EC 2.7.4.12, 2.7.4.13, 2.7.4.8), encoded by (HMPREF9962_RS05160 or WP_003012545.1) or (WP_003012545.1 or HMPREF9962_RS05160).
- AMP + dGTP <=> ADP + dGDP in the cytosol. adenylate kinase (dGTP), encoded by 1035185.3.43_17.peg.
- ATP + Deoxyuridine => ADP + dUMP + H+ in the cytosol. Deoxyuridine Kinase (ATP:Deoxyuridine) (EC 2.7.1.145, 2.7.1.21), encoded by WP_003001444.1 or HMPREF9962_RS02160.
- dUMP + 5,10-Methylenetetrahydrofolate => 7,8-Dihydrofolate + dTMP in the cytosol. Thymidylate Synthase (EC 2.1.1.45), encoded by 1035185.3.335_20.peg.
- ATP + dTMP => ADP + dTDP in the cytosol. DTMP Kinase (EC 2.7.4.12, 2.7.4.13, 2.7.4.9), encoded by HMPREF9962_RS07255 or WP_003013439.1.
- ATP + dUMP <=> ADP + dUDP in the cytosol. ATP:dUMP Phosphotransferase (EC 3.2.1.18), encoded by (HMPREF9962_RS05160 or WP_003012545.1) or WP_003013439.1.
- AMP + dUTP <=> ADP + dUDP in the cytosol. adenylate kinase (dUTP), encoded by 1035185.3.43_17.peg.
- Deoxyuridine + phosphate <=> 2-Deoxy-D-ribose 1-phosphate + uracil in the cytosol. Deoxyuridine Phosphorylase (EC 2.4.2.1, 2.4.2.2, 2.4.2.3, 2.4.2.4), encoded by (HMPREF9962_RS02555 or HMPREF9962_RS02570) or (HMPREF9962_RS01370 or WP_003011373.1) or (WP_003011692.1 or WP_003011798.1).
- H2O + Inosine => Hypoxanthine + D-ribose in the cytosol. Inosine hydrolase (EC 3.2.2.8), encoded by WP_003013491.1.
- H2O + Hypoxanthine + NAD+ => H+ + NADH + Xanthine in the cytosol. hypoxanthine dehydrogenase (EC 1.17.1.4), encoded by HMPREF9962_RS05915 or HMPREF9962_RS05930.
- phosphate + xanthosine <=> alpha-D-Ribose 1-phosphate + Xanthine in the cytosol. Purine-Nucleoside Phosphorylase (Xanthosine) (EC 2.4.2.-, 2.4.2.1), encoded by (HMPREF9962_RS02555 or HMPREF9962_RS02570) or (WP_003011798.1 or WP_003011692.1).
- Adenosine + phosphate <=> Adenine + alpha-D-Ribose 1-phosphate in the cytosol. Purine-Nucleoside Phosphorylase (Adenosine) (EC 2.4.2.1), encoded by (HMPREF9962_RS02555 or HMPREF9962_RS02570) or (WP_003011798.1 or WP_003011692.1).
- ATP + Nucleoside phosphate <=> ADP + Nucleoside diphosphate in the cytosol. ATP:nucleoside-phosphate phosphotransferase, encoded by HMPREF9962_RS05160 or WP_003012545.1.
- ADP + Reduced thioredoxin => dADP + H2O + Oxidized thioredoxin in the cytosol. Ribonucleoside-Diphosphate Reductase (ADP) (EC 1.17.4.1), encoded by HMPREF9962_RS05475 and HMPREF9962_RS03460 and HMPREF9962_RS03465.
- AMP + dATP <=> ADP + dADP in the cytosol. adenylate kinase (dATP), encoded by 1035185.3.43_17.peg.
- dATP + GMP <=> dADP + GDP in the cytosol. guanylate kinase (GMPdATP) (EC 2.7.4.8), encoded by WP_003012545.1 or HMPREF9962_RS05160.
- ATP + dAMP(2-) <=> ADP + dADP in the cytosol. ATP:AMP Phosphotransferase Ec:2.7.4.11, encoded by WP_003010875.1 or HMPREF9962_RS00255.
- GDP + Reduced thioredoxin => dGDP + H2O + Oxidized thioredoxin in the cytosol. Ribonucleoside-Diphosphate Reductase (GDP) (EC 1.17.4.1), encoded by HMPREF9962_RS03465 and HMPREF9962_RS03460 and HMPREF9962_RS05475.
- Reduced thioredoxin + UDP => dUDP + H2O + Oxidized thioredoxin in the cytosol. Ribonucleoside-Diphosphate Reductase (UDP) (EC 1.17.4.1), encoded by HMPREF9962_RS03465 and HMPREF9962_RS05475 and HMPREF9962_RS03460.
- ATP + Reduced thioredoxin => dATP + H2O + Oxidized thioredoxin in the cytosol. ribonucleoside-triphosphate reductase (ATP) (EC 1.17.4.2), encoded by HMPREF9962_RS05590.
- GTP + Reduced thioredoxin => dGTP + H2O + Oxidized thioredoxin in the cytosol. ribonucleoside-triphosphate reductase (GTP) (EC 1.17.4.2), encoded by HMPREF9962_RS05590.
- dGTP + H2O => Deoxyguanosine + triphosphate(5-) in the cytosol. Nucleoside triphosphate tripolyhydrolase (EC 3.1.5.1), encoded by HMPREF9962_RS07725.
- AMP + triphosphate(5-) <=> ADP + Diphosphate in the cytosol. adenylate kinase (Inorganic triphosphate) (EC 2.7.4.3), encoded by WP_003010875.1 or HMPREF9962_RS00255.
- Reduced thioredoxin + UTP => dUTP + H2O + Oxidized thioredoxin in the cytosol. ribonucleoside-triphosphate reductase (UTP) (EC 1.17.4.2), encoded by HMPREF9962_RS05590.
- ATP + Thymidine => ADP + dTMP + H+ in the cytosol. Thymidine Kinase (ATP:Thymidine) (EC 2.7.1.145, 2.7.1.21), encoded by HMPREF9962_RS02160 or WP_003001444.1.
- ATP + UMP <=> ADP + UDP in the cytosol. UMP Kinase (EC 2.7.4.14, 2.7.4.22, 2.7.4.4), encoded by (HMPREF9962_RS00255 or WP_003010875.1) or (WP_003012545.1 or HMPREF9962_RS05160).
- AMP + UTP <=> ADP + UDP in the cytosol. Uridine triphosphate:AMP phosphotransferase (EC 2.7.4.10), encoded by 1035185.3.43_17.peg.
- L-aspartate + GTP + IMP => N6-(1,2-Dicarboxyethyl)-AMP + GDP + 2 H+ + phosphate in the cytosol. Adenylosuccinate Synthase (EC 6.3.4.4), encoded by 1035185.3.1129.peg.
- ATP + GMP <=> ADP + GDP in the cytosol. Guanylate Kinase (GMP:ATP) (EC 2.7.4.8), encoded by (WP_003012545.1 or HMPREF9962_RS05160) or (WP_003012545.1 or HMPREF9962_RS05160).
- GMP + 2 H+ + NADPH => IMP + NADP+ + Ammonium in the cytosol. GMP Reductase (EC 1.7.1.7), encoded by 1035185.3.427.peg.
- H2O + IMP + NAD+ => H+ + NADH + Xanthosine 5-phosphate in the cytosol. IMP Dehydrogenase (EC 1.1.1.205), encoded by 1035185.3.405_19.peg.
- ATP + L-glutamine + H2O + Xanthosine 5-phosphate => AMP + L-glutamate + GMP + 2 H+ + Diphosphate in the cytosol. GMP Synthase (EC 6.3.5.2), encoded by 1035185.3.1422_17.peg or 1035185.3.26_17.peg.